One subsystem of Model Exported from COBRA Toolbox (duartetorreserick/Genome-scale_metabolic_reconstruction), a genome-scale metabolic model of an organism or community that the file does not name: 3 reactions and 6 genes.
The model file names no subsystems; reactions are grouped by the subsystem or pathway that their identifiers have in BiGG, VMH, KEGG or MetaCyc, so a group may be only a fragment of its pathway.

1. L-Alanine:2-oxoglutarate aminotransferase, EC 2.6.1.2
   2-oxoglutarate + L-alanine <=> pyruvate + L-glutamate  (cytosol)
   Genes: G_PHVUL.010G123200 [PHVUL.010G123200] or G_PHVUL.002G150800 [PHVUL.002G150800] or G_PHVUL.002G059200 [PHVUL.002G059200]

2. L-Glutamate:NAD+ oxidoreductase (deaminating), EC 1.4.1.2
   H2O + NAD+ + L-glutamate => H+ + NADH + ammonium + 2-oxoglutarate  (cytosol)
   Genes: G_PHVUL.004G080200 [PHVUL.004G080200] or G_PHVUL.001G110500 [PHVUL.001G110500] or G_PHVUL.003G225100 [PHVUL.003G225100]

3. (R)-Lactate:NAD+ oxidoreductase, EC 1.1.1.28
   H+ + pyruvate + NADH => NAD+ + (R)-lactate  (cytosol)

Genes: G_PHVUL.010G123200, G_PHVUL.002G150800, G_PHVUL.002G059200, G_PHVUL.004G080200, G_PHVUL.001G110500, G_PHVUL.003G225100

Subsystem: L-alanine degradation II (to D-lactate)